Carbon fixation pathways in prokaryotes in Escherichia coli (strain ATCC 55124 / KO11)
Subsystem of Path2Models BMID000000142487, a genome-scale metabolic model of Escherichia coli (strain ATCC 55124 / KO11). It holds 30 reactions and 106 genes.
The model assigns no subsystems; reactions are grouped by the KEGG pathway of their KEGG reaction, so a group may be only a fragment of its pathway. Arrows are two-way because the pipeline did not curate directions.

- ADP + phosphate + succinyl-CoA(5-) <-> CoA + succinate(2-) + ATP in the intracellular. Succinate:CoA ligase (ADP-forming) (EC 6.2.1.4, 6.2.1.5), encoded by KO11_20110 or KO11_20115.
- H(+) + succinate(2-) + FAD <-> H(+) + FADH2 + fumarate(2-) in the intracellular. Succinate:(acceptor) oxidoreductase (EC 1.3.5.1, 1.3.99.1), encoded by KO11_01555 or KO11_01560 or KO11_01565 or KO11_01570 or KO11_20130 or KO11_20135 or KO11_20140 or KO11_20145.
- H2O + fumarate(2-) <-> (S)-malate in the intracellular. (S)-malate hydro-lyase (fumarate-forming) (EC 4.2.1.2), encoded by KO11_01725 or KO11_14690 or KO11_14695 or MetaCyc_GI1Q_2210_MONOMER.
- H(+) + NADH(2-) + oxaloacetate <-> NAD(+) + (S)-malate in the intracellular. (S)-malate:NAD+ oxidoreductase (EC 1.1.1.299, 1.1.1.37, 1.1.1.38), encoded by KO11_06520 or MetaCyc_GI1Q_1578_MONOMER.
- succinyl-CoA(5-) + (S)-malate <-> (S)-malyl-CoA + succinate(2-) in the intracellular. succinyl-CoA:malate CoA-transferase (EC 2.8.3.-), encoded by KO11_20110 or KO11_20115.
- H(+) + NADH(2-) + acetoacetyl-CoA(4-) <-> (S)-3-hydroxybutanoyl-CoA(4-) + NAD(+) in the intracellular. (S)-3-Hydroxybutanoyl-CoA:NAD+ oxidoreductase (EC 1.1.1.157, 1.1.1.211, 1.1.1.35), encoded by KO11_04240 or KO11_10995 or KO11_15235.
- H2O + crotonoyl-CoA(4-) <-> (S)-3-hydroxybutanoyl-CoA(4-) in the intracellular. (S)-3-Hydroxybutanoyl-CoA hydro-lyase (EC 4.2.1.-, 4.2.1.116, 4.2.1.17, 4.2.1.55), encoded by KO11_04240 or KO11_10995 or KO11_15225 or MetaCyc_GI1Q_827_MONOMER or MetaCyc_GI1Q_2464_MONOMER or MetaCyc_GI1Q_3951_MONOMER.
- H(+) + NADH(2-) + (6R)-5,10-methylenetetrahydrofolate <-> 5-methyltetrahydrofolate(2-) + NAD(+) in the intracellular. 5-methyltetrahydrofolate:NAD+ oxidoreductase (EC 1.5.1.20), encoded by KO11_02620 or MetaCyc_GI1Q_4465_MONOMER.
- H2O + cis-aconitate(3-) <-> isocitrate(3-) in the intracellular. isocitrate hydro-lyase (cis-aconitate-forming) (EC 4.2.1.3), encoded by KO11_00565 or KO11_16440 or KO11_19925.
- CO(2) + 2-oxoglutarate + NADPH <-> NADP(+) + isocitrate(3-) in the intracellular. Isocitrate:NADP+ oxidoreductase (decarboxylating) (EC 1.1.1.42), encoded by KO11_17040.
- H(+) + 3-oxopropanoate + NADPH <-> NADP(+) + 3-hydroxypropanoate in the intracellular. 3-hydroxypropionate:NADP+ oxidoreductase (EC 1.1.1.-, 1.1.1.298), encoded by KO11_17680 or MetaCyc_GI1Q_2871_MONOMER.
- (6R)-5,10-methylenetetrahydrofolate + NADP(+) <-> (6R)-5,10-methenyltetrahydrofolate + NADPH in the intracellular. 5,10-methylenetetrahydrofolate:NADP+ oxidoreductase (EC 1.5.1.5), encoded by KO11_20945 or MetaCyc_GI1Q_3383_MONOMER.
- H2O + (6R)-5,10-methenyltetrahydrofolate <-> H(+) + 10-formyltetrahydrofolate(2-) in the intracellular. 5,10-Methenyltetrahydrofolate 5-hydrolase (decyclizing) (EC 3.5.4.9, 6.3.4.3), encoded by KO11_20945 or MetaCyc_GI1Q_3383_MONOMER.
- ATP + formate + (6S)-5,6,7,8-tetrahydrofolate <-> 10-formyltetrahydrofolate(2-) + ADP + phosphate in the intracellular. Formate:tetrahydrofolate ligase (ADP-forming) (EC 3.5.4.9, 6.3.4.3), encoded by KO11_02340 or KO11_10335 or KO11_13460.
- formate + NADP(+) <-> CO(2) + NADPH in the intracellular. formate:NADP+ oxidoreductase (EC 1.2.1.2, 1.2.1.43), encoded by KO11_01960 or KO11_03110 or KO11_03115 or KO11_03120 or KO11_03125 or MetaCyc_GI1Q_2388_MONOMER or MetaCyc_GI1Q_2389_MONOMER or MetaCyc_GI1Q_4323_MONOMER or MetaCyc_GI1Q_4559_MONOMER or MetaCyc_GI1Q_4560_MONOMER.
- H(+) + oxaloacetate + phosphate <-> CO(2) + H2O + phosphoenolpyruvate in the intracellular. phosphate:oxaloacetate carboxy-lyase (adding phosphate;phosphoenolpyruvate-forming) (EC 4.1.1.31), encoded by KO11_02550 or KO11_05785.
- H(+) + CO(2) + reduced ferredoxin + acetyl-CoA(4-) <-> CoA + oxidized ferredoxin + pyruvate in the intracellular. pyruvate:ferredoxin 2-oxidoreductase (CoA-acetylating) (EC 1.2.7.-, 1.2.7.1), encoded by KO11_00545 or KO11_00550 or KO11_00555 or KO11_02575 or KO11_07115 or KO11_18240 or KO11_18280 or KO11_18320 or KO11_18360 or KO11_18400 or KO11_18440 or KO11_18480 or KO11_18520 or KO11_18560 or KO11_18600 or KO11_18640 or KO11_18680 or KO11_18720 or KO11_18760 or KO11_18800 or KO11_18840 or KO11_18880 or KO11_18920 or KO11_18960 or KO11_19000 or KO11_19655 or KO11_15725 or MetaCyc_GI1Q_2480_MONOMER.
- 2 H(+) + CO(2) + 2 reduced ferredoxin + succinyl-CoA(5-) <-> CoA + 2 oxidized ferredoxin + 2-oxoglutarate in the intracellular. 2-oxoglutarate:ferredoxin oxidoreductase (decarboxylating) (EC 1.2.7.3), encoded by KO11_00555 or KO11_20120 or KO11_20125.
- H2O + pyruvate + ATP <-> 2 H(+) + AMP + phosphoenolpyruvate + phosphate in the intracellular. ATP:pyruvate,water phosphotransferase (EC 2.7.9.2), encoded by KO11_14235 or KO11_13430 or KO11_14365 or MetaCyc_GI1Q_2115_MONOMER.
- pyruvate + ATP + bicarbonate <-> H(+) + oxaloacetate + ADP + phosphate in the intracellular. Pyruvate:carbon-dioxide ligase (ADP-forming) (EC 6.4.1.1), encoded by MetaCyc_GI1Q_478_MONOMER.
- CoA + citrate + ATP <-> acetyl-CoA(4-) + oxaloacetate + ADP + phosphate in the intracellular. acetyl-CoA:oxaloacetate C-acetyltransferase [(pro-S)-carboxymethyl-forming, ADP-phosphorylating] (EC 2.3.3.8, 4.1.3.6), encoded by KO11_20150 or KO11_20580 or KO11_20585 or KO11_20590 or MetaCyc_GI1Q_3394_MONOMER.
- diphosphate(3-) + AMP + acetyl-CoA(4-) <-> CoA + acetate + ATP in the intracellular. Acetate:CoA ligase (AMP-forming) (EC 6.2.1.1), encoded by KO11_02020 or MetaCyc_GI1Q_4334_MONOMER.
- acetyl phosphate(2-) + ADP <-> acetate + ATP in the intracellular. ATP:acetate phosphotransferase (EC 2.7.2.1, 2.7.2.15), encoded by KO11_11215 or MetaCyc_GI1Q_614_MONOMER or MetaCyc_GI1Q_1502_MONOMER.
- CoA + acetoacetyl-CoA(4-) <-> 2 acetyl-CoA(4-) in the intracellular. Acetyl-CoA:acetyl-CoA C-acetyltransferase (EC 2.3.1.16, 2.3.1.9), encoded by KO11_08585.
- CoA + acetyl phosphate(2-) <-> acetyl-CoA(4-) + phosphate in the intracellular. acetyl-CoA:phosphate acetyltransferase (EC 2.3.1.8), encoded by KO11_11210 or KO11_10570 or MetaCyc_GI1Q_1306_MONOMER or MetaCyc_GI1Q_1501_MONOMER.
- H(+) + malonyl-CoA(5-) + ADP + phosphate <-> acetyl-CoA(4-) + ATP + bicarbonate in the intracellular. Acetyl-CoA:carbon-dioxide ligase (ADP-forming) (EC 6.4.1.2), encoded by KO11_00895 or KO11_06420 or KO11_06425 or KO11_11115.
- acetyl-CoA(4-) + oxaloacetate <-> (3S)-citryl-CoA(6-) in the intracellular. (3S)-citryl-CoA oxaloacetate-lyase (acetyl-CoA-forming) (EC 4.1.3.34), encoded by MetaCyc_GI1Q_3313_MONOMER.
- H2O + cis-aconitate(3-) <-> citrate in the intracellular. citrate hydro-lyase (cis-aconitate-forming) (EC 4.2.1.3, 4.2.1.4), encoded by KO11_00565 or KO11_16440 or KO11_19925 or MetaCyc_GI1Q_2621_MONOMER or MetaCyc_GI1Q_3873_MONOMER.
- succinyl-CoA(5-) <-> (R)-methylmalonyl-CoA(5-) in the intracellular. (R)-Methylmalonyl-CoA CoA-carbonylmutase (EC 5.4.99.2), encoded by KO11_08185.
- H2O + acryloyl-CoA(4-) <-> 3-hydroxypropanoyl-CoA(4-) in the intracellular. 3-Hydroxypropionyl-CoA hydro-lyase (EC 4.2.1.116, 4.2.1.17), encoded by KO11_04240 or KO11_10995 or KO11_15225.

Genes: KO11_02020, MetaCyc_GI1Q_4334_MONOMER, KO11_20110, KO11_20115, KO11_01725, KO11_14690, KO11_14695, MetaCyc_GI1Q_2210_MONOMER, KO11_00565, KO11_16440, KO11_19925, MetaCyc_GI1Q_2621_MONOMER, MetaCyc_GI1Q_3873_MONOMER, KO11_06520, MetaCyc_GI1Q_1578_MONOMER, KO11_04240, KO11_10995, KO11_15235, KO11_15225, MetaCyc_GI1Q_827_MONOMER, MetaCyc_GI1Q_2464_MONOMER, MetaCyc_GI1Q_3951_MONOMER, KO11_08585, KO11_17680, MetaCyc_GI1Q_2871_MONOMER, KO11_08185, KO11_11210, KO11_10570, MetaCyc_GI1Q_1306_MONOMER, MetaCyc_GI1Q_1501_MONOMER, KO11_11215, MetaCyc_GI1Q_614_MONOMER, MetaCyc_GI1Q_1502_MONOMER, KO11_17040, KO11_02550, KO11_05785, KO11_14235, KO11_13430, KO11_14365, MetaCyc_GI1Q_2115_MONOMER, KO11_00895, KO11_06420, KO11_06425, KO11_11115, KO11_01555, KO11_01560, KO11_01565, KO11_01570, KO11_20130, KO11_20135, KO11_20140, KO11_20145, KO11_02620, MetaCyc_GI1Q_4465_MONOMER, KO11_20945, MetaCyc_GI1Q_3383_MONOMER, KO11_02340, KO11_10335, KO11_13460, KO11_00545, KO11_00550, KO11_00555, KO11_02575, KO11_07115, KO11_18240, KO11_18280, KO11_18320, KO11_18360, KO11_18400, KO11_18440, KO11_18480, KO11_18520, KO11_18560, KO11_18600, KO11_18640, KO11_18680, KO11_18720, KO11_18760, KO11_18800, KO11_18840, KO11_18880, KO11_18920, KO11_18960, KO11_19000, KO11_19655, KO11_15725, MetaCyc_GI1Q_2480_MONOMER, KO11_20150, KO11_20580, KO11_20585, KO11_20590, MetaCyc_GI1Q_3394_MONOMER, KO11_20120, KO11_20125, KO11_01960, KO11_03110, KO11_03115, KO11_03120, KO11_03125, MetaCyc_GI1Q_2388_MONOMER, MetaCyc_GI1Q_2389_MONOMER, MetaCyc_GI1Q_4323_MONOMER, MetaCyc_GI1Q_4559_MONOMER, MetaCyc_GI1Q_4560_MONOMER, MetaCyc_GI1Q_478_MONOMER, MetaCyc_GI1Q_3313_MONOMER